Glycolysis / Gluconeogenesis in an organism or community that the file does not name
Subsystem of E2M01 (sirno/niche_expansion_data), a genome-scale metabolic model of an organism or community that the file does not name. It holds 18 reactions and 27 genes.
The model file names no subsystems; reactions are grouped by the subsystem or pathway that their identifiers have in BiGG, VMH, KEGG or MetaCyc, so a group may be only a fragment of its pathway.

1. Enolase (ENO), EC 4.2.1.11
   D-Glycerate 2-phosphate <=> H2O + Phosphoenolpyruvate  (cytosol)
   Genes: SEED_fig_6666666_289267_peg_2969

2. Pyruvate kinase (PYK), EC 2.7.1.40
   ADP + H+ + Phosphoenolpyruvate => ATP + Pyruvate  (cytosol)
   Genes: SEED_fig_6666666_289267_peg_1283 or SEED_fig_6666666_289267_peg_1652 or SEED_fig_6666666_289267_peg_3267

3. Pyruvate dehydrogenase (PDH), EC 2.3.1.12
   CoA + NAD+ + Pyruvate => Acetyl-CoA + CO2 + NADH  (cytosol)
   Genes: SEED_fig_6666666_289267_peg_1390 or SEED_fig_6666666_289267_peg_1887 or (SEED_fig_6666666_289267_peg_1885 and SEED_fig_6666666_289267_peg_1886 and SEED_fig_6666666_289267_peg_1887)

4. Fructose-bisphosphate aldolase (FBA), EC 4.1.2.13
   D-Fructose 1,6-bisphosphate <=> Dihydroxyacetone phosphate + Glyceraldehyde 3-phosphate  (cytosol)
   Genes: SEED_fig_6666666_289267_peg_2567

5. Triose-phosphate isomerase (TPI), EC 5.3.1.1
   Dihydroxyacetone phosphate <=> Glyceraldehyde 3-phosphate  (cytosol)
   Genes: SEED_fig_6666666_289267_peg_2134 or SEED_fig_6666666_289267_peg_2599

6. Glyceraldehyde-3-phosphate dehydrogenase (GAPD), EC 1.2.1.59
   Glyceraldehyde 3-phosphate + NAD+ + Phosphate <=> 3-Phospho-D-glyceroyl phosphate + H+ + NADH  (cytosol)
   Genes: SEED_fig_6666666_289267_peg_2192 or SEED_fig_6666666_289267_peg_256 or SEED_fig_6666666_289267_peg_260

7. Glyceraldehyde-3-phosphate dehydrogenase (NAD(P)+) (phosphorylating) (GAPDi_nadp), EC 1.2.1.59
   3-Phospho-D-glyceroyl phosphate + H+ + NADPH => Glyceraldehyde 3-phosphate + NADP+ + Phosphate  (cytosol)
   Genes: SEED_fig_6666666_289267_peg_2192

8. Phosphoglycerate kinase (PGK), EC 2.7.2.3
   3-Phospho-D-glycerate + ATP <=> 3-Phospho-D-glyceroyl phosphate + ADP  (cytosol)
   Genes: SEED_fig_6666666_289267_peg_1608 or SEED_fig_6666666_289267_peg_2134

9. Fructose-bisphosphatase (FBP), EC 3.1.3.11
   D-Fructose 1,6-bisphosphate + H2O => D-Fructose 6-phosphate + Phosphate  (cytosol)
   Genes: SEED_fig_6666666_289267_peg_532

10. Glucose-6-phosphate isomerase (PGI), EC 5.3.1.9
   D-Glucose 6-phosphate <=> D-Fructose 6-phosphate  (cytosol)
   Genes: SEED_fig_6666666_289267_peg_1267

11. Glycine-cleavage complex (GCCc), EC 1.8.1.4
   NAD+ + Dihydrolipolprotein => H+ + NADH + Lipoylprotein  (cytosol)
   Genes: SEED_fig_6666666_289267_peg_1390

12. Hexokinase (D-glucose:ATP) (HEX1), EC 2.7.1.2
   ATP + D-Glucose => ADP + D-Glucose 6-phosphate + H+  (cytosol)
   Genes: SEED_fig_6666666_289267_peg_1878 or SEED_fig_6666666_289267_peg_2958

13. Phosphoglycerate mutase (PGM), EC 5.4.2.12
   D-Glycerate 2-phosphate <=> 3-Phospho-D-glycerate  (cytosol)
   Genes: SEED_fig_6666666_289267_peg_1443 or SEED_fig_6666666_289267_peg_684

14. 1,4-alpha-glucan branching enzyme (glycogen -> bglycogen) (GLBRAN2), EC 2.4.1.18
   Glycogen => Branching glycogen  (cytosol)
   Genes: SEED_fig_6666666_289267_peg_37

15. Glycogen debranching enzyme (bglycogen -> glycogen) (GLDBRAN2), EC 2.4.1.18
   Branching glycogen => Glycogen  (cytosol)
   Genes: SEED_fig_6666666_289267_peg_40

16. Glycogen phosphorylase (GLCP)
   Glycogen + Phosphate => D-Glucose 1-phosphate  (cytosol)
   Genes: SEED_fig_6666666_289267_peg_39

17. Glucose-1-phosphate adenylyltransferase (GLGC), EC 2.7.7.27
   ATP + D-Glucose 1-phosphate + H+ => ADPglucose + Diphosphate  (cytosol)
   Genes: SEED_fig_6666666_289267_peg_38

18. Glycogen synthase (ADPGlc) (GLCS1), EC 2.4.1.21
   ADPglucose => ADP + Glycogen + H+  (cytosol)
   Genes: SEED_fig_6666666_289267_peg_1744 or SEED_fig_6666666_289267_peg_35